# Biosynthesis of unsaturated fatty acids - Methylorubrum extorquens PA1
KEGG pathway mex01040
Organism: Methylorubrum extorquens PA1 (Prokaryotes > Bacteria > Alphaproteobacteria > Methylorubrum)
The steps and any description are KEGG's general ones. This genome's genes are matched to them by orthology.
Class: Metabolism > Lipid metabolism

[Reactions]
- Palmitoyl-CoA => Hexadecanoic acid. Palmitoyl-CoA + H2O <=> CoA + Hexadecanoic acid (R01274, EC 3.1.2.2, 3.1.2.20, 3.1.2.-). Catalysed by acyl-CoA thioesterase I: Mext_3994, Mext_4183, Mext_3316; acyl-CoA thioesterase II: Mext_2097; acyl-CoA thioesterase: Mext_1929, Mext_2575.
